SRR9222463.asm1 (Gibbons-Lab/2021_microbiome_course_data): ATP-driven transport
Organism: an organism or community that the file does not name
12 reactions and 15 genes.
The model file names no subsystems; reactions are grouped by the subsystem or pathway that their identifiers have in BiGG, VMH, KEGG or MetaCyc, so a group may be only a fragment of its pathway.

1. L-arginine transport via ABC system, EC 3.6.3.21
   L-Arginine [extracellular space] + ATP [cytosol] + H2O [cytosol] -> ADP [cytosol] + L-Arginine [cytosol] + H+ [cytosol] + Phosphate [cytosol]
   Genes: k79_10_6 or k79_161_10 or k79_36_3 or k79_66_9 or (k79_10_6 and k79_66_9) or (k79_10_6 and k79_66_8 and k79_66_9)
   Rhea 29879, 29880; MetaNetX MNXR95952

2. L-asparagine transport via ABC system
   L-Asparagine [extracellular space] + ATP [cytosol] + H2O [cytosol] -> ADP [cytosol] + L-Asparagine [cytosol] + H+ [cytosol] + Phosphate [cytosol]
   Genes: k79_10_6 or k79_161_10 or k79_36_3 or k79_66_9
   MetaNetX MNXR96065

3. Glycine transport via ABC system
   ATP [cytosol] + Glycine [extracellular space] + H2O [cytosol] -> ADP [cytosol] + Glycine [cytosol] + H+ [cytosol] + Phosphate [cytosol]
   Genes: k79_10_6 or k79_161_10 or k79_36_3 or k79_66_9
   MetaNetX MNXR100367

4. L-lysine transport via ABC system, EC 3.6.3.21
   ATP [cytosol] + H2O [cytosol] + L-Lysine [extracellular space] -> ADP [cytosol] + H+ [cytosol] + L-Lysine [cytosol] + Phosphate [cytosol]
   Genes: k79_10_6 or k79_161_10 or k79_183_17 or k79_36_3 or k79_66_9
   Rhea 29887, 29888; MetaNetX MNXR101265

5. NAabc
   ATP [cytosol] + H2O [cytosol] + Sodium [extracellular space] -> ADP [cytosol] + H+ [cytosol] + Sodium [cytosol] + Phosphate [cytosol]
   Genes: k79_133_83

6. NO3abc
   ATP [cytosol] + H2O [cytosol] + Nitrate [extracellular space] -> ADP [cytosol] + H+ [cytosol] + Nitrate [cytosol] + Phosphate [cytosol]
   Genes: k79_55_28 or k79_61_10 or k79_62_39 or (k79_62_38 and k79_62_39)

7. PHEabc
   ATP [cytosol] + H2O [cytosol] + L-Phenylalanine [extracellular space] -> ADP [cytosol] + H+ [cytosol] + L-Phenylalanine [cytosol] + Phosphate [cytosol]
   Genes: k79_10_6 or k79_161_10 or k79_36_3 or k79_66_9

8. Raffinose transport via ABC system (import)
   ATP [cytosol] + H2O [cytosol] + Raffinose [extracellular space] -> ADP [cytosol] + H+ [cytosol] + Phosphate [cytosol] + Raffinose [cytosol]
   Genes: k79_18_1 and k79_18_2
   MetaNetX MNXR103417

9. L-serine transport via ABC system
   ATP [cytosol] + H2O [cytosol] + L-Serine [extracellular space] -> ADP [cytosol] + H+ [cytosol] + Phosphate [cytosol] + L-Serine [cytosol]
   Genes: k79_10_6 or k79_161_10 or k79_36_3 or k79_66_9
   MetaNetX MNXR104351

10. L-threonine transport via ABC system
   ATP [cytosol] + H2O [cytosol] + L-Threonine [extracellular space] -> ADP [cytosol] + H+ [cytosol] + Phosphate [cytosol] + L-Threonine [cytosol]
   Genes: k79_10_6 or k79_161_10 or k79_36_3 or k79_66_9 or (k79_133_18 and k79_61_4)
   MetaNetX MNXR104849

11. TRPabc
   ATP [cytosol] + H2O [cytosol] + L-Tryptophan [extracellular space] -> ADP [cytosol] + H+ [cytosol] + Phosphate [cytosol] + L-Tryptophan [cytosol]
   Genes: k79_10_6 or k79_161_10 or k79_36_3 or k79_66_9

12. TYRabc
   ATP [cytosol] + H2O [cytosol] + L-Tyrosine [extracellular space] -> ADP [cytosol] + H+ [cytosol] + Phosphate [cytosol] + L-Tyrosine [cytosol]
   Genes: k79_10_6 or k79_161_10 or k79_36_3 or k79_66_9